Pathway: Vitamin B6 metabolism - Staphylococcus aureus subsp. aureus ST228/18583 (MRSA)
KEGG pathway sauy00750
Organism: Staphylococcus aureus subsp. aureus ST228/18583 (MRSA) (Prokaryotes > Bacteria > Bacilli > Staphylococcus)
Derived from the reference map by orthology, which does not show that the pathway is active here.
Class: Metabolism > Metabolism of cofactors and vitamins

Reactions
D-Ribose 5-phosphate + D-Glyceraldehyde 3-phosphate + L-Glutamine => Pyridoxal phosphate. D-Ribose 5-phosphate + D-Glyceraldehyde 3-phosphate + L-Glutamine <=> Pyridoxal phosphate + L-Glutamate + 3 H2O + Orthophosphate (R10089, EC 4.3.3.6). Catalysed by pyridoxal 5'-phosphate synthase pdxS subunit: pdxS (SAI8T7_1003950); pyridoxal 5'-phosphate synthase pdxT subunit: pdxT (SAI8T7_1003960).
O-Phospho-4-hydroxy-L-threonine => 4-Hydroxy-L-threonine. O-Phospho-4-hydroxy-L-threonine + H2O <=> 4-Hydroxy-L-threonine + Orthophosphate (R05086, EC 4.2.3.1). Catalysed by threonine synthase: thrC (SAI8T7_1009560).
Pyridoxal => Pyridoxal phosphate. ATP + Pyridoxal <=> ADP + Pyridoxal phosphate (R00174, EC 2.7.1.35). Catalysed by pyridoxine kinase: SAI8T7_1004470.
Pyridoxine => Pyridoxine phosphate. ATP + Pyridoxine <=> ADP + Pyridoxine phosphate (R01909, EC 2.7.1.35). Catalysed by pyridoxine kinase: SAI8T7_1004470.
Pyridoxamine => Pyridoxamine phosphate. ATP + Pyridoxamine <=> ADP + Pyridoxamine phosphate (R02493, EC 2.7.1.35). Catalysed by pyridoxine kinase: SAI8T7_1004470.

Compounds on the reference map, across all species
Pyridoxal phosphate; L-Glutamine; D-Ribose 5-phosphate; D-Glyceraldehyde 3-phosphate; Succinate semialdehyde; Pyridoxal; Glycolaldehyde; D-Erythrose 4-phosphate; Pyridoxine; Pyridoxamine; Pyridoxine phosphate; Pyridoxamine phosphate; 4-Pyridoxate; 4-Pyridoxolactone; 2-(Acetamidomethylene)succinate; 3-Hydroxy-2-methylpyridine-5-carboxylate; 4-Phospho-D-erythronate; 2-(Hydroxymethyl)-4-oxobutanoate; 3-Hydroxy-2-methylpyridine-4,5-dicarboxylate; 2-(Hydroxymethyl)-3-(acetamidomethylene)succinate; 3-Hydroxy-4-hydroxymethyl-2-methylpyridine-5-carboxylate; 2-Methyl-3-hydroxy-5-formylpyridine-4-carboxylate; Isopyridoxal; 5-Pyridoxolactone; 2-Oxo-3-hydroxy-4-phosphobutanoate; O-Phospho-4-hydroxy-L-threonine; 4-Hydroxy-L-threonine; 2-Amino-3-oxo-4-phosphonooxybutyrate; 3-Amino-2-oxopropyl phosphate

Modules complete in this genome
Pyridoxal phosphate biosynthesis, R5P + glyceraldehyde-3P + glutamine => pyridoxal-P (M00916)

Related pathways
Glycolysis / Gluconeogenesis; Pentose phosphate pathway; Glyoxylate and dicarboxylate metabolism; Butanoate metabolism; Thiamine metabolism
